# Biosynthesis of amino acids - Desulfofundulus kuznetsovii
KEGG pathway dku01230
Organism: Desulfofundulus kuznetsovii (Prokaryotes > Bacteria > Clostridia > Desulfofundulus)
Derived from the reference map by orthology, which does not show that the pathway is active here.
Class: Pathway map

This map presents a modular architecture of the biosynthesis pathways of twenty amino acids, which may be viewed as consisting of the core part and its extensions. The core part is the KEGG module for conversion of three-carbon compounds from glyceraldehyde-3P to pyruvate, together with the pathways around serine and glycine. This KEGG module is the most conserved one in the KEGG MODULE database and is found in almost all the completely sequenced genomes. The extensions are the pathways containing the reaction modules RM001, RM033, RM032, and RM002 for biosynthesis of branched-chain amino acids (left) and basic amino acids (bottom), and the pathways for biosynthesis of histidine and aromatic amino acids (top right). It is interesting to note that the so-called essential amino acids that cannot be synthesized in human and other organisms generally appear in these extensions. Furthermore, the bottom extension of basic amino acids appears to be most divergent containing multiple pathways for lysine biosynthesis and multiple gene sets for arginine biosynthesis.

Valine/isoleucine biosynthesis, pyruvate => valine / 2-oxobutanoate => isoleucine (module M00019, complete in this genome):
(1) Pyruvate => (S)-2-Acetolactate. (S)-2-Acetolactate + CO2 <=> 2 Pyruvate (R00226, EC 2.2.1.6). Catalysed by acetolactate synthase I/II/III large subunit: Desku_2889, Desku_2892; acetolactate synthase I/III small subunit: Desku_0537, Desku_2891.
(2) (S)-2-Acetolactate <=> 3-Hydroxy-3-methyl-2-oxobutanoic acid (R05071, EC 1.1.1.86). Catalysed by ketol-acid reductoisomerase: Desku_2890.
(3) 3-Hydroxy-3-methyl-2-oxobutanoic acid => (R)-2,3-Dihydroxy-3-methylbutanoate. (R)-2,3-Dihydroxy-3-methylbutanoate + NADP+ <=> 3-Hydroxy-3-methyl-2-oxobutanoic acid + NADPH + H+ (R04440, EC 1.1.1.86). Catalysed by ketol-acid reductoisomerase: Desku_2890.
- Alternative to steps 2-3: (S)-2-Acetolactate => (R)-2,3-Dihydroxy-3-methylbutanoate. (R)-2,3-Dihydroxy-3-methylbutanoate + NADP+ <=> (S)-2-Acetolactate + NADPH + H+ (R04439, EC 1.1.1.86). Catalysed by ketol-acid reductoisomerase: Desku_2890.
(4) (R)-2,3-Dihydroxy-3-methylbutanoate => 3-Methyl-2-oxobutanoic acid. (R)-2,3-Dihydroxy-3-methylbutanoate <=> 3-Methyl-2-oxobutanoic acid + H2O (R04441, EC 4.2.1.9). Catalysed by dihydroxy-acid dehydratase: Desku_2893.
(5) 3-Methyl-2-oxobutanoic acid <=> L-Valine. L-Valine + 2-Oxoglutarate <=> 3-Methyl-2-oxobutanoic acid + L-Glutamate (R01214, EC 2.6.1.42). Catalysed by branched-chain amino acid aminotransferase: Desku_2269, Desku_2894.
(6) New starting compound: 2-Oxobutanoate => (S)-2-Aceto-2-hydroxybutanoate. Pyruvate + 2-Oxobutanoate <=> (S)-2-Aceto-2-hydroxybutanoate + CO2 (R08648, EC 2.2.1.6). Catalysed by acetolactate synthase I/II/III large subunit: Desku_2889, Desku_2892; acetolactate synthase I/III small subunit: Desku_0537, Desku_2891.
(7) (S)-2-Aceto-2-hydroxybutanoate <=> (R)-3-Hydroxy-3-methyl-2-oxopentanoate (R05069, EC 1.1.1.86). Catalysed by ketol-acid reductoisomerase: Desku_2890.
(8) (R)-3-Hydroxy-3-methyl-2-oxopentanoate => (R)-2,3-Dihydroxy-3-methylpentanoate. (R)-2,3-Dihydroxy-3-methylpentanoate + NADP+ <=> (R)-3-Hydroxy-3-methyl-2-oxopentanoate + NADPH + H+ (R05068, EC 1.1.1.86). Catalysed by ketol-acid reductoisomerase: Desku_2890.
(9) (R)-2,3-Dihydroxy-3-methylpentanoate => (S)-3-Methyl-2-oxopentanoic acid. (R)-2,3-Dihydroxy-3-methylpentanoate <=> (S)-3-Methyl-2-oxopentanoic acid + H2O (R05070, EC 4.2.1.9). Catalysed by dihydroxy-acid dehydratase: Desku_2893.
(10) (S)-3-Methyl-2-oxopentanoic acid <=> L-Isoleucine. L-Isoleucine + 2-Oxoglutarate <=> (S)-3-Methyl-2-oxopentanoic acid + L-Glutamate (R02199, EC 2.6.1.42). Catalysed by branched-chain amino acid aminotransferase: Desku_2269, Desku_2894.

Lysine biosynthesis, DAP aminotransferase pathway, aspartate => lysine (module M00527, complete in this genome):
(1) L-Aspartate => 4-Phospho-L-aspartate. ATP + L-Aspartate <=> ADP + 4-Phospho-L-aspartate (R00480, EC 2.7.2.4). Catalysed by aspartate kinase: Desku_2525.
(2) 4-Phospho-L-aspartate => L-Aspartate 4-semialdehyde. L-Aspartate 4-semialdehyde + Orthophosphate + NADP+ <=> 4-Phospho-L-aspartate + NADPH + H+ (R02291, EC 1.2.1.11). Catalysed by aspartate-semialdehyde dehydrogenase: Desku_2526.
(3) L-Aspartate 4-semialdehyde => (2S,4S)-4-Hydroxy-2,3,4,5-tetrahydrodipicolinate. L-Aspartate 4-semialdehyde + Pyruvate <=> (2S,4S)-4-Hydroxy-2,3,4,5-tetrahydrodipicolinate + H2O (R10147, EC 4.3.3.7). Catalysed by 4-hydroxy-tetrahydrodipicolinate synthase: Desku_2524.
(4) (2S,4S)-4-Hydroxy-2,3,4,5-tetrahydrodipicolinate => 2,3,4,5-Tetrahydrodipicolinate. 2,3,4,5-Tetrahydrodipicolinate + NAD+ + H2O <=> (2S,4S)-4-Hydroxy-2,3,4,5-tetrahydrodipicolinate + NADH + H+ (R04198, EC 1.17.1.8). Catalysed by 4-hydroxy-tetrahydrodipicolinate reductase: Desku_2529. Alternatively: 2,3,4,5-Tetrahydrodipicolinate + NADP+ + H2O <=> (2S,4S)-4-Hydroxy-2,3,4,5-tetrahydrodipicolinate + NADPH + H+ (R04199, EC 1.17.1.8). Catalysed by 4-hydroxy-tetrahydrodipicolinate reductase: Desku_2529.
(5) 2,3,4,5-Tetrahydrodipicolinate => LL-2,6-Diaminoheptanedioate. LL-2,6-Diaminoheptanedioate + 2-Oxoglutarate <=> 2,3,4,5-Tetrahydrodipicolinate + L-Glutamate + H2O (R07613, EC 2.6.1.83). Catalysed by LL-diaminopimelate aminotransferase: Desku_1301, Desku_2374.
(6) LL-2,6-Diaminoheptanedioate <=> meso-2,6-Diaminoheptanedioate (R02735, EC 5.1.1.7). Catalysed by diaminopimelate epimerase: Desku_1300.
(7) meso-2,6-Diaminoheptanedioate => L-Lysine. meso-2,6-Diaminoheptanedioate <=> L-Lysine + CO2 (R00451, EC 4.1.1.20). Catalysed by diaminopimelate decarboxylase: Desku_1872.

Histidine biosynthesis, PRPP => histidine (module M00026, complete in this genome):
(1) 5-Phospho-alpha-D-ribose 1-diphosphate => 1-(5-Phospho-D-ribosyl)-ATP. 1-(5-Phospho-D-ribosyl)-ATP + Diphosphate <=> ATP + 5-Phospho-alpha-D-ribose 1-diphosphate (R01071, EC 2.4.2.17). Catalysed by ATP phosphoribosyltransferase: Desku_0474.
(2) 1-(5-Phospho-D-ribosyl)-ATP => Phosphoribosyl-AMP. 1-(5-Phospho-D-ribosyl)-ATP + H2O <=> Phosphoribosyl-AMP + Diphosphate (R04035, EC 3.6.1.31). Catalysed by phosphoribosyl-AMP cyclohydrolase / phosphoribosyl-ATP pyrophosphohydrolase: Desku_1687.
(3) Phosphoribosyl-AMP => 5-(5-Phospho-D-ribosylaminoformimino)-1-(5-phosphoribosyl)-imidazole-4-carboxamide. Phosphoribosyl-AMP + H2O <=> 5-(5-Phospho-D-ribosylaminoformimino)-1-(5-phosphoribosyl)-imidazole-4-carboxamide (R04037, EC 3.5.4.19). Catalysed by phosphoribosyl-AMP cyclohydrolase / phosphoribosyl-ATP pyrophosphohydrolase: Desku_1687.
(4) 5-(5-Phospho-D-ribosylaminoformimino)-1-(5-phosphoribosyl)-imidazole-4-carboxamide <=> N-(5'-Phospho-D-1'-ribulosylformimino)-5-amino-1-(5''-phospho-D-ribosyl)-4-imidazolecarboxamide (R04640, EC 5.3.1.16). Catalysed by phosphoribosylformimino-5-aminoimidazole carboxamide ribotide isomerase: Desku_1689.
(5) N-(5'-Phospho-D-1'-ribulosylformimino)-5-amino-1-(5''-phospho-D-ribosyl)-4-imidazolecarboxamide => D-erythro-1-(Imidazol-4-yl)glycerol 3-phosphate. N-(5'-Phospho-D-1'-ribulosylformimino)-5-amino-1-(5''-phospho-D-ribosyl)-4-imidazolecarboxamide + L-Glutamine <=> D-erythro-1-(Imidazol-4-yl)glycerol 3-phosphate + 1-(5'-Phosphoribosyl)-5-amino-4-imidazolecarboxamide + L-Glutamate (R04558, EC 4.3.2.10). Catalysed by imidazole glycerol-phosphate synthase subunit HisF: Desku_1688; imidazole glycerol-phosphate synthase subunit HisH: Desku_1690.
(6) D-erythro-1-(Imidazol-4-yl)glycerol 3-phosphate => 3-(Imidazol-4-yl)-2-oxopropyl phosphate. D-erythro-1-(Imidazol-4-yl)glycerol 3-phosphate <=> 3-(Imidazol-4-yl)-2-oxopropyl phosphate + H2O (R03457, EC 4.2.1.19). Catalysed by imidazoleglycerol-phosphate dehydratase: Desku_1691.
(7) 3-(Imidazol-4-yl)-2-oxopropyl phosphate => L-Histidinol phosphate. L-Histidinol phosphate + 2-Oxoglutarate <=> 3-(Imidazol-4-yl)-2-oxopropyl phosphate + L-Glutamate (R03243, EC 2.6.1.9). Catalysed by histidinol-phosphate aminotransferase: Desku_1692.
(8) L-Histidinol phosphate => L-Histidinol. L-Histidinol phosphate + H2O <=> L-Histidinol + Orthophosphate (R03013, EC 3.1.3.15). Catalysed by histidinol-phosphatase (PHP family): Desku_1145, Desku_1471.
(9) L-Histidinol => L-Histidinal. L-Histidinol + NAD+ <=> L-Histidinal + NADH + H+ (R03012, EC 1.1.1.23). Catalysed by histidinol dehydrogenase: Desku_1693.
(10) L-Histidinal => L-Histidine. L-Histidinal + H2O + NAD+ <=> L-Histidine + NADH + H+ (R01163, EC 1.1.1.23). Catalysed by histidinol dehydrogenase: Desku_1693.

Shikimate pathway, phosphoenolpyruvate + erythrose-4P => chorismate (module M00022, complete in this genome):
(1) Phosphoenolpyruvate + D-Erythrose 4-phosphate => 2-Dehydro-3-deoxy-D-arabino-heptonate 7-phosphate. Phosphoenolpyruvate + D-Erythrose 4-phosphate + H2O <=> 2-Dehydro-3-deoxy-D-arabino-heptonate 7-phosphate + Orthophosphate (R01826, EC 2.5.1.54). Catalysed by 3-deoxy-7-phosphoheptulonate synthase: Desku_1849, Desku_1850, Desku_2347.
(2) 2-Dehydro-3-deoxy-D-arabino-heptonate 7-phosphate => 3-Dehydroquinate. 2-Dehydro-3-deoxy-D-arabino-heptonate 7-phosphate <=> 3-Dehydroquinate + Orthophosphate (R03083, EC 4.2.3.4). Catalysed by 3-dehydroquinate synthase: Desku_1989.
(3) 3-Dehydroquinate => 3-Dehydroshikimate. 3-Dehydroquinate <=> 3-Dehydroshikimate + H2O (R03084, EC 4.2.1.10). Catalysed by 3-dehydroquinate dehydratase II: Desku_1966.
(4) 3-Dehydroshikimate => Shikimate. Shikimate + NADP+ <=> 3-Dehydroshikimate + NADPH + H+ (R02413, EC 1.1.1.25). Catalysed by shikimate dehydrogenase: Desku_1992.
(5) Shikimate => Shikimate 3-phosphate. ATP + Shikimate <=> ADP + Shikimate 3-phosphate (R02412, EC 2.7.1.71). Catalysed by shikimate kinase: Desku_1990.
(6) Shikimate 3-phosphate => 5-O-(1-Carboxyvinyl)-3-phosphoshikimate. Phosphoenolpyruvate + Shikimate 3-phosphate <=> Orthophosphate + 5-O-(1-Carboxyvinyl)-3-phosphoshikimate (R03460, EC 2.5.1.19). Catalysed by 3-phosphoshikimate 1-carboxyvinyltransferase: Desku_1847.
(7) 5-O-(1-Carboxyvinyl)-3-phosphoshikimate => Chorismate. 5-O-(1-Carboxyvinyl)-3-phosphoshikimate <=> Chorismate + Orthophosphate (R01714, EC 4.2.3.5). Catalysed by chorismate synthase: Desku_1991.

Tryptophan biosynthesis, chorismate => tryptophan (module M00023, complete in this genome):
(1) Chorismate => Anthranilate. Chorismate + Ammonia <=> Anthranilate + Pyruvate + H2O (R00985, EC 4.1.3.27). Catalysed by anthranilate synthase component I: Desku_1857; anthranilate synthase component II: Desku_1856. Alternatively: Chorismate + L-Glutamine <=> Anthranilate + Pyruvate + L-Glutamate (R00986, EC 4.1.3.27). Catalysed by anthranilate synthase component I: Desku_1857; anthranilate synthase component II: Desku_1856.
(2) Anthranilate => N-(5-Phospho-D-ribosyl)anthranilate. N-(5-Phospho-D-ribosyl)anthranilate + Diphosphate <=> Anthranilate + 5-Phospho-alpha-D-ribose 1-diphosphate (R01073, EC 2.4.2.18). Catalysed by anthranilate phosphoribosyltransferase: Desku_1855.
(3) N-(5-Phospho-D-ribosyl)anthranilate <=> 1-(2-Carboxyphenylamino)-1-deoxy-D-ribulose 5-phosphate (R03509, EC 5.3.1.24). Catalysed by phosphoribosylanthranilate isomerase: Desku_1853.
(4) 1-(2-Carboxyphenylamino)-1-deoxy-D-ribulose 5-phosphate => Indoleglycerol phosphate. 1-(2-Carboxyphenylamino)-1-deoxy-D-ribulose 5-phosphate <=> Indoleglycerol phosphate + CO2 + H2O (R03508, EC 4.1.1.48). Catalysed by indole-3-glycerol phosphate synthase: Desku_1854.
(5) Indoleglycerol phosphate => L-Tryptophan. L-Serine + Indoleglycerol phosphate <=> L-Tryptophan + D-Glyceraldehyde 3-phosphate + H2O (R02722, EC 4.2.1.20). Catalysed by tryptophan synthase alpha chain: Desku_1851; tryptophan synthase beta chain: Desku_1852; tryptophan synthase beta chain: Desku_1873.

Glycolysis, core module involving three-carbon compounds (module M00002, complete in this genome):
(1) Glycerone phosphate <=> D-Glyceraldehyde 3-phosphate. D-Glyceraldehyde 3-phosphate <=> Glycerone phosphate (R01015, EC 5.3.1.1). Catalysed by triosephosphate isomerase (TIM): Desku_3293.
(2) D-Glyceraldehyde 3-phosphate <=> 3-Phospho-D-glyceroyl phosphate. D-Glyceraldehyde 3-phosphate + Orthophosphate + NAD+ <=> 3-Phospho-D-glyceroyl phosphate + NADH + H+ (R01061, EC 1.2.1.12). Catalysed by glyceraldehyde 3-phosphate dehydrogenase (phosphorylating): Desku_1474, Desku_3295.
(3) 3-Phospho-D-glyceroyl phosphate <=> 3-Phospho-D-glycerate. ATP + 3-Phospho-D-glycerate <=> ADP + 3-Phospho-D-glyceroyl phosphate (R01512, EC 2.7.2.3). Catalysed by phosphoglycerate kinase: Desku_3294.
(4) 3-Phospho-D-glycerate <=> 2-Phospho-D-glycerate. 2-Phospho-D-glycerate <=> 3-Phospho-D-glycerate (R01518, EC 5.4.2.12). Catalysed by 2,3-bisphosphoglycerate-independent phosphoglycerate mutase: Desku_3292.
(5) 2-Phospho-D-glycerate <=> Phosphoenolpyruvate. 2-Phospho-D-glycerate <=> Phosphoenolpyruvate + H2O (R00658, EC 4.2.1.11). Catalysed by enolase 1/2/3: Desku_3291.
(6) Phosphoenolpyruvate => Pyruvate. ATP + Pyruvate <=> ADP + Phosphoenolpyruvate (R00200, EC 2.7.1.40). Catalysed by pyruvate kinase: Desku_1651.

Threonine biosynthesis, aspartate => homoserine => threonine (module M00018, complete in this genome):
(1) L-Aspartate => 4-Phospho-L-aspartate. Reaction R00480 (Desku_2525), as in step 1 of module M00527.
(2) 4-Phospho-L-aspartate => L-Aspartate 4-semialdehyde. Reaction R02291 (Desku_2526), as in step 2 of module M00527.
(3) L-Aspartate 4-semialdehyde => L-Homoserine. L-Homoserine + NAD+ <=> L-Aspartate 4-semialdehyde + NADH + H+ (R01773, EC 1.1.1.3). Catalysed by homoserine dehydrogenase: Desku_1833. Alternatively: L-Homoserine + NADP+ <=> L-Aspartate 4-semialdehyde + NADPH + H+ (R01775, EC 1.1.1.3). Catalysed by homoserine dehydrogenase: Desku_1833.
(4) L-Homoserine => O-Phospho-L-homoserine. ATP + L-Homoserine <=> ADP + O-Phospho-L-homoserine (R01771, EC 2.7.1.39). Catalysed by homoserine kinase: Desku_1832.
(5) O-Phospho-L-homoserine => L-Threonine. O-Phospho-L-homoserine + H2O <=> L-Threonine + Orthophosphate (R01466, EC 4.2.3.1). Catalysed by threonine synthase: Desku_2801.

Ornithine biosynthesis, glutamate => ornithine (module M00028, complete in this genome):
(1) L-Glutamate => N-Acetyl-L-glutamate. Acetyl-CoA + L-Glutamate <=> CoA + N-Acetyl-L-glutamate (R00259, EC 2.3.1.1). Catalysed by amino-acid N-acetyltransferase: Desku_1532; glutamate N-acetyltransferase / amino-acid N-acetyltransferase: Desku_0346.
(2) N-Acetyl-L-glutamate => N-Acetyl-L-glutamate 5-phosphate. ATP + N-Acetyl-L-glutamate <=> ADP + N-Acetyl-L-glutamate 5-phosphate (R02649, EC 2.7.2.8). Catalysed by acetylglutamate kinase: Desku_0347.
(3) N-Acetyl-L-glutamate 5-phosphate => N-Acetyl-L-glutamate 5-semialdehyde. N-Acetyl-L-glutamate 5-semialdehyde + Orthophosphate + NADP+ <=> N-Acetyl-L-glutamate 5-phosphate + NADPH + H+ (R03443, EC 1.2.1.38). Catalysed by N-acetyl-gamma-glutamyl-phosphate reductase: Desku_0345.
(4) N-Acetyl-L-glutamate 5-semialdehyde => N-Acetylornithine. N-Acetylornithine + 2-Oxoglutarate <=> N-Acetyl-L-glutamate 5-semialdehyde + L-Glutamate (R02283, EC 2.6.1.11). Catalysed by acetylornithine/N-succinyldiaminopimelate aminotransferase: Desku_0348.
(5) N-Acetylornithine => L-Ornithine. N-Acetylornithine + L-Glutamate <=> L-Ornithine + N-Acetyl-L-glutamate (R02282, EC 2.3.1.35). Catalysed by glutamate N-acetyltransferase / amino-acid N-acetyltransferase: Desku_0346.

Pentose phosphate pathway, non-oxidative phase, fructose-6P => ribose-5P (module M00007, complete in this genome):
(1) D-Fructose 6-phosphate + D-Glyceraldehyde 3-phosphate <=> D-Erythrose 4-phosphate + D-Xylulose 5-phosphate (R01067, EC 2.2.1.1). Catalysed by transketolase: Desku_3320, Desku_3321.
(2) D-Erythrose 4-phosphate + D-Fructose 6-phosphate <=> Sedoheptulose 7-phosphate + D-Glyceraldehyde 3-phosphate. Sedoheptulose 7-phosphate + D-Glyceraldehyde 3-phosphate <=> D-Erythrose 4-phosphate + D-Fructose 6-phosphate (R08575, EC 2.2.1.2). Catalysed by transaldolase: Desku_3460.
(3) Sedoheptulose 7-phosphate + D-Glyceraldehyde 3-phosphate <=> D-Ribose 5-phosphate + D-Xylulose 5-phosphate (R01641, EC 2.2.1.1). Catalysed by transketolase: Desku_3320, Desku_3321.
(4) D-Xylulose 5-phosphate <=> D-Ribulose 5-phosphate. D-Ribulose 5-phosphate <=> D-Xylulose 5-phosphate (R01529, EC 5.1.3.1). Catalysed by ribulose-phosphate 3-epimerase: Desku_1324.
(5) D-Ribulose 5-phosphate <=> D-Ribose 5-phosphate. D-Ribose 5-phosphate <=> D-Ribulose 5-phosphate (R01056, EC 5.3.1.6). Catalysed by ribose 5-phosphate isomerase B: Desku_3439.

Proline biosynthesis, glutamate => proline (module M00015, complete in this genome):
(1) L-Glutamate => L-Glutamyl 5-phosphate. ATP + L-Glutamate <=> ADP + L-Glutamyl 5-phosphate (R00239, EC 2.7.2.11). Catalysed by glutamate 5-kinase: Desku_0430.
(2) L-Glutamyl 5-phosphate => L-Glutamate 5-semialdehyde. L-Glutamate 5-semialdehyde + Orthophosphate + NADP+ <=> L-Glutamyl 5-phosphate + NADPH + H+ (R03313, EC 1.2.1.41). Catalysed by glutamate-5-semialdehyde dehydrogenase: Desku_0431.
(3) L-Glutamate 5-semialdehyde => (S)-1-Pyrroline-5-carboxylate. L-Glutamate 5-semialdehyde <=> (S)-1-Pyrroline-5-carboxylate + H2O (R03314). Non-enzymatic.
(4) (S)-1-Pyrroline-5-carboxylate => L-Proline. L-Proline + NADP+ <=> (S)-1-Pyrroline-5-carboxylate + NADPH + H+ (R01251, EC 1.5.1.2). Catalysed by pyrroline-5-carboxylate reductase: Desku_1185.

Arginine biosynthesis, ornithine => arginine (module M00844, complete in this genome):
(1) Carbamoyl phosphate + L-Ornithine => L-Citrulline. Carbamoyl phosphate + L-Ornithine <=> Orthophosphate + L-Citrulline (R01398, EC 2.1.3.3). Catalysed by ornithine carbamoyltransferase: Desku_0350.
(2) L-Citrulline + L-Aspartate => N-(L-Arginino)succinate. ATP + L-Citrulline + L-Aspartate <=> AMP + Diphosphate + N-(L-Arginino)succinate (R01954, EC 6.3.4.5). Catalysed by argininosuccinate synthase: Desku_0352.
(3) N-(L-Arginino)succinate => L-Arginine + Fumarate. N-(L-Arginino)succinate <=> Fumarate + L-Arginine (R01086, EC 4.3.2.1). Catalysed by argininosuccinate lyase: Desku_2895.

Phenylalanine biosynthesis, chorismate => phenylpyruvate => phenylalanine (module M00024, partly present):
(1) Chorismate <=> Prephenate (R01715, EC 5.4.99.5). Catalysed by chorismate mutase: Desku_1858.
(2) Prephenate => Phenylpyruvate. Prephenate <=> Phenylpyruvate + H2O + CO2 (R01373, EC 4.2.1.51). Catalysed by prephenate dehydratase: Desku_2346.
(3) Phenylpyruvate => L-Phenylalanine. L-Phenylalanine + 2-Oxoglutarate <=> Phenylpyruvate + L-Glutamate (R00694, EC 2.6.1.1, 2.6.1.9). Catalysed by aspartate aminotransferase: Desku_1302; histidinol-phosphate aminotransferase: Desku_1692; aspartate aminotransferase: Desku_1268.

Tyrosine biosynthesis, chorismate => HPP => tyrosine (module M00025, partly present):
(1) Chorismate => Prephenate. Reaction R01715 (Desku_1858), as in step 1 of module M00024.
(2) Prephenate => 3-(4-Hydroxyphenyl)pyruvate. Prephenate + NAD+ <=> 3-(4-Hydroxyphenyl)pyruvate + CO2 + NADH + H+ (R01728, EC 1.3.1.12). Catalysed by prephenate dehydrogenase: Desku_1848.
(3) 3-(4-Hydroxyphenyl)pyruvate => L-Tyrosine. L-Tyrosine + 2-Oxoglutarate <=> 3-(4-Hydroxyphenyl)pyruvate + L-Glutamate (R00734, EC 2.6.1.1, 2.6.1.9). Catalysed by aspartate aminotransferase: Desku_1302; histidinol-phosphate aminotransferase: Desku_1692; aspartate aminotransferase: Desku_1268.

Isoleucine biosynthesis, pyruvate => 2-oxobutanoate (module M00535, partly present):
(1) Pyruvate => (R)-2-Methylmalate. Reaction R07399. No gene is listed for this step.
(2) (R)-2-Methylmalate => 2-Methylmaleate. (R)-2-Methylmalate <=> 2-Methylmaleate + H2O (R03896, EC 4.2.1.35). Catalysed by 3-isopropylmalate/(R)-2-methylmalate dehydratase large subunit: Desku_1674, Desku_2887; 3-isopropylmalate/(R)-2-methylmalate dehydratase small subunit: Desku_1673, Desku_2886.
(3) 2-Methylmaleate => D-erythro-3-Methylmalate. 2-Methylmaleate + H2O <=> D-erythro-3-Methylmalate (R03898, EC 4.2.1.35). Catalysed by 3-isopropylmalate/(R)-2-methylmalate dehydratase large subunit: Desku_1674, Desku_2887; 3-isopropylmalate/(R)-2-methylmalate dehydratase small subunit: Desku_1673, Desku_2886.
(4) D-erythro-3-Methylmalate => 2-Oxobutanoate. 2-Oxobutanoate + CO2 + NADH + H+ <=> D-erythro-3-Methylmalate + NAD+ (R00994, EC 1.1.1.85). Catalysed by 3-isopropylmalate dehydrogenase: Desku_2885.

Serine biosynthesis, glycerate-3P => serine (module M00020, partly present):
(1) 3-Phospho-D-glycerate <=> 3-Phosphonooxypyruvate. 3-Phospho-D-glycerate + NAD+ <=> 3-Phosphonooxypyruvate + NADH + H+ (R01513, EC 1.1.1.95). Catalysed by D-3-phosphoglycerate dehydrogenase / 2-oxoglutarate reductase: Desku_0010, Desku_3079.
(2) 3-Phosphonooxypyruvate <=> O-Phospho-L-serine. Reaction R04173. No gene is listed for this step.
(3) O-Phospho-L-serine => L-Serine. O-Phospho-L-serine + H2O <=> L-Serine + Orthophosphate (R00582, EC 3.1.3.3). Catalysed by phosphoserine phosphatase: Desku_0011, Desku_2365.

Formaldehyde assimilation, ribulose monophosphate pathway (module M00345, partly present):
(1) D-Ribulose 5-phosphate + Formaldehyde <=> D-arabino-Hex-3-ulose 6-phosphate. Reaction R05338. No gene is listed for this step.
(2) D-arabino-Hex-3-ulose 6-phosphate <=> D-Fructose 6-phosphate. Reaction R05339. No gene is listed for this step.
(3) D-Fructose 6-phosphate <=> D-Fructose 1,6-bisphosphate. ATP + D-Fructose 6-phosphate <=> ADP + D-Fructose 1,6-bisphosphate (R00756, EC 2.7.1.11). Catalysed by 6-phosphofructokinase 1: Desku_1652; ATP-dependent phosphofructokinase / diphosphate-dependent phosphofructokinase: Desku_1391.
(4) D-Fructose 1,6-bisphosphate <=> D-Glyceraldehyde 3-phosphate. D-Fructose 1,6-bisphosphate <=> Glycerone phosphate + D-Glyceraldehyde 3-phosphate (R01068, EC 4.1.2.13). Catalysed by fructose 1,6-bisphosphate aldolase/phosphatase: Desku_1004; fructose-bisphosphate aldolase, class II: Desku_3461.

Further reactions:
- N-Succinyl-2-L-amino-6-oxoheptanedioate => N-Succinyl-LL-2,6-diaminoheptanedioate. N-Succinyl-LL-2,6-diaminoheptanedioate + 2-Oxoglutarate <=> N-Succinyl-2-L-amino-6-oxoheptanedioate + L-Glutamate (R04475, EC 2.6.1.17). Catalysed by acetylornithine/N-succinyldiaminopimelate aminotransferase: Desku_0348.
- L-Threonine => 2-Oxobutanoate. L-Threonine <=> 2-Oxobutanoate + Ammonia (R00996, EC 4.3.1.19). Catalysed by threonine dehydratase: Desku_0156.
- L-Methionine => S-Adenosyl-L-methionine. Orthophosphate + Diphosphate + S-Adenosyl-L-methionine <=> ATP + L-Methionine + H2O (R00177, EC 2.5.1.6). Catalysed by S-adenosylmethionine synthetase: Desku_3358.
- Isocitrate => 2-Oxoglutarate. Isocitrate + NAD+ <=> 2-Oxoglutarate + CO2 + NADH + H+ (R00709, EC 1.1.1.41). Catalysed by isocitrate dehydrogenase (NAD+): Desku_1672, Desku_3123.
- L-Arogenate => L-Phenylalanine. L-Arogenate <=> L-Phenylalanine + H2O + CO2 (R00691, EC 4.2.1.51). Catalysed by prephenate dehydratase: Desku_2346.
- L-Serine => O-Acetyl-L-serine. L-Serine + Acetyl-CoA <=> O-Acetyl-L-serine + CoA (R00586, EC 2.3.1.30). Catalysed by serine O-acetyltransferase: Desku_3143.
- D-Ribose 5-phosphate => 5-Phospho-alpha-D-ribose 1-diphosphate. ATP + D-Ribose 5-phosphate <=> AMP + 5-Phospho-alpha-D-ribose 1-diphosphate (R01049, EC 2.7.6.1). Catalysed by ribose-phosphate pyrophosphokinase: Desku_0159.
- 3-Methyl-2-oxobutanoic acid => alpha-Isopropylmalate. alpha-Isopropylmalate + CoA <=> Acetyl-CoA + 3-Methyl-2-oxobutanoic acid + H2O (R01213, EC 2.3.3.13). Catalysed by 2-isopropylmalate synthase: Desku_2884, Desku_2888.
- alpha-Isopropylmalate => (2R,3S)-3-Isopropylmalate. (2R,3S)-3-Isopropylmalate <=> alpha-Isopropylmalate (R10170, EC 4.2.1.33). Catalysed by 3-isopropylmalate/(R)-2-methylmalate dehydratase large subunit: Desku_1674, Desku_2887; 3-isopropylmalate/(R)-2-methylmalate dehydratase small subunit: Desku_1673, Desku_2886.
- (2R,3S)-3-Isopropylmalate => 4-Methyl-2-oxopentanoate. (2R,3S)-3-Isopropylmalate + NAD+ <=> 4-Methyl-2-oxopentanoate + CO2 + NADH + H+ (R10052, EC 1.1.1.85). Catalysed by 3-isopropylmalate dehydrogenase: Desku_2885.
- L-Aspartate <=> Oxaloacetate. L-Aspartate + 2-Oxoglutarate <=> Oxaloacetate + L-Glutamate (R00355, EC 2.6.1.1). Catalysed by aspartate aminotransferase: Desku_1302; aspartate aminotransferase: Desku_1268.
- L-Aspartate => L-Asparagine. ATP + L-Aspartate + L-Glutamine + H2O <=> AMP + Diphosphate + L-Asparagine + L-Glutamate (R00578, EC 6.3.5.4). Catalysed by asparagine synthase (glutamine-hydrolysing): Desku_3542.
- L-Glutamate => L-Glutamine. ATP + L-Glutamate + Ammonia <=> ADP + Orthophosphate + L-Glutamine (R00253, EC 6.3.1.2). Catalysed by glutamine synthetase: Desku_0527, Desku_0530, Desku_0531.
- L-Glutamine => L-Glutamate. 2 L-Glutamate + NADP+ <=> L-Glutamine + 2-Oxoglutarate + NADPH + H+ (R00114, EC 1.4.1.13). Catalysed by glutamate synthase (NADPH) small chain: Desku_1936.
- Glycine <=> L-Serine. 5,10-Methylenetetrahydrofolate + Glycine + H2O <=> Tetrahydrofolate + L-Serine (R00945, EC 2.1.2.1). Catalysed by glycine hydroxymethyltransferase: Desku_3438.
- L-Serine => Pyruvate. L-Serine <=> Pyruvate + Ammonia (R00220, EC 4.3.1.19). Catalysed by threonine dehydratase: Desku_0156.
- (S)-1-Pyrroline-5-carboxylate => L-Proline. L-Proline + NAD+ <=> (S)-1-Pyrroline-5-carboxylate + NADH + H+ (R01248, EC 1.5.1.2). Catalysed by pyrroline-5-carboxylate reductase: Desku_1185.
- L-Histidinol => L-Histidine. L-Histidinol + 2 NAD+ + H2O <=> L-Histidine + 2 NADH + 2 H+ (R01158, EC 1.1.1.23). Catalysed by histidinol dehydrogenase: Desku_1693.
- L-Leucine <=> 4-Methyl-2-oxopentanoate. L-Leucine + 2-Oxoglutarate <=> 4-Methyl-2-oxopentanoate + L-Glutamate (R01090, EC 2.6.1.42). Catalysed by branched-chain amino acid aminotransferase: Desku_2269, Desku_2894.

Modules complete in this genome:
- Lysine biosynthesis, DAP aminotransferase pathway, aspartate => lysine (M00527)
- Valine/isoleucine biosynthesis, pyruvate => valine / 2-oxobutanoate => isoleucine (M00019)
- Cysteine biosynthesis, serine => cysteine (M00021)
- Shikimate pathway, phosphoenolpyruvate + erythrose-4P => chorismate (M00022)
- Tryptophan biosynthesis, chorismate => tryptophan (M00023)
- Histidine biosynthesis, PRPP => histidine (M00026)
- Ornithine biosynthesis, glutamate => ornithine (M00028)
- Glycolysis, core module involving three-carbon compounds (M00002)
- PRPP biosynthesis, ribose-5P => PRPP (M00005)
- Pentose phosphate pathway, non-oxidative phase, fructose-6P => ribose-5P (M00007)
- Proline biosynthesis, glutamate => proline (M00015)
- Threonine biosynthesis, aspartate => homoserine => threonine (M00018)
- Isoleucine biosynthesis, threonine => 2-oxobutanoate => isoleucine (M00570)
- Leucine biosynthesis, 2-oxoisovalerate => 2-oxoisocaproate (M00432)
- Arginine biosynthesis, ornithine => arginine (M00844)
